YL31 (AGStecher/OMM12-Resource): 2,2'-dihydroxybiphenyl degradation
Organism: Flavonifractor plautii
3 reactions and 1 gene.

- H+ + 4-Oxalocrotonate → CO2 + Oxopent-4-enoate in the cytosol. 4-Oxalocrotonate carboxy-lyase (EC 4.1.1.77), encoded by QQR04704_1.
- H+ + 2-Oxo-5-methyl-cis-muconate → CO2 + 2-Hydroxy-cis-hex-2,4-dienoate in the cytosol. 2-Oxo-5-methyl-cis-muconate carboxy-lyase (EC 4.1.1.77), encoded by QQR04704_1.
- H+ + (2Z)-5-oxohex-2-enedioate → CO2 + 2-keto-4-pentenoate in the cytosol. 4-oxalocrotonate carboxy-lyase (EC 4.1.1.77), encoded by QQR04704_1.